# One carbon pool by folate - Campylobacter jejuni subsp. jejuni 81116
KEGG pathway cju00670
Organism: Campylobacter jejuni subsp. jejuni 81116 (Prokaryotes > Bacteria > Campylobacterota > Campylobacter)
Derived from the reference map by orthology, which does not show that the pathway is active here.
Class: Metabolism > Metabolism of cofactors and vitamins

C1-unit interconversion, prokaryotes (module M00140, partly present):
(1) Tetrahydrofolate <=> 5,10-Methylenetetrahydrofolate. 5,10-Methylenetetrahydrofolate + Glycine + H2O <=> Tetrahydrofolate + L-Serine (R00945, EC 2.1.2.1). Catalysed by glycine hydroxymethyltransferase: glyA (C8J_0377).
(2) 5,10-Methylenetetrahydrofolate <=> 5,10-Methenyltetrahydrofolate. 5,10-Methylenetetrahydrofolate + NADP+ <=> 5,10-Methenyltetrahydrofolate + NADPH (R01220, EC 1.5.1.5). Catalysed by methylenetetrahydrofolate dehydrogenase (NADP+) / methenyltetrahydrofolate cyclohydrolase: folD (C8J_0802).
(3) 5,10-Methenyltetrahydrofolate <=> 10-Formyltetrahydrofolate. 5,10-Methenyltetrahydrofolate + H2O <=> 10-Formyltetrahydrofolate + H+ (R01655, EC 3.5.4.9). Catalysed by methylenetetrahydrofolate dehydrogenase (NADP+) / methenyltetrahydrofolate cyclohydrolase: folD.
(4) 10-Formyltetrahydrofolate <=> Tetrahydrofolate. Reaction R00943. No gene is listed for this step.

Further reactions:
5,10-Methylenetetrahydrofolate <=> Tetrahydrofolate. 5,10-Methylenetetrahydrofolate + dUMP + NADPH + H+ <=> Tetrahydrofolate + dTMP + NADP+ (R06613, EC 2.1.1.148). Catalysed by thymidylate synthase (FAD): C8J_0025.
5,10-Methylenetetrahydrofolate => 5-Methyltetrahydrofolate. 5-Methyltetrahydrofolate + NAD+ <=> 5,10-Methylenetetrahydrofolate + NADH + H+ (R07168, EC 1.5.1.54). Catalysed by methylenetetrahydrofolate reductase (NADH): metF (C8J_1146).
Folinic acid => 5,10-Methenyltetrahydrofolate. ATP + Folinic acid + H+ <=> ADP + Orthophosphate + 5,10-Methenyltetrahydrofolate (R02301, EC 6.3.3.2). Catalysed by 5-formyltetrahydrofolate cyclo-ligase: C8J_1151.
5,10-Methenyltetrahydrofolate => Tetrahydrofolate. 5'-Phosphoribosylglycinamide + 5,10-Methenyltetrahydrofolate + H2O <=> 5'-Phosphoribosyl-N-formylglycinamide + Tetrahydrofolate (R04326, EC 2.1.2.2). Catalysed by phosphoribosylglycinamide formyltransferase 1: purN (C8J_0176).
10-Formyltetrahydrofolate => Tetrahydrofolate. 10-Formyltetrahydrofolate + H2O <=> Formate + Tetrahydrofolate (R00944, EC 3.5.1.10). Catalysed by formyltetrahydrofolate deformylase: purU (C8J_0741).
10-Formyltetrahydrofolate => Tetrahydrofolate. L-Methionyl-tRNA + 10-Formyltetrahydrofolate <=> Tetrahydrofolate + N-Formylmethionyl-tRNA (R03940, EC 2.1.2.9). Catalysed by methionyl-tRNA formyltransferase: fmt (C8J_0091), C8J_1241, C8J_1081.
10-Formyltetrahydrofolate <=> Tetrahydrofolate. 10-Formyltetrahydrofolate + 5'-Phosphoribosylglycinamide <=> Tetrahydrofolate + 5'-Phosphoribosyl-N-formylglycinamide (R04325, EC 2.1.2.2). Catalysed by phosphoribosylglycinamide formyltransferase 1: purN.
10-Formyltetrahydrofolate <=> Tetrahydrofolate. 10-Formyltetrahydrofolate + 1-(5'-Phosphoribosyl)-5-amino-4-imidazolecarboxamide <=> Tetrahydrofolate + 1-(5'-Phosphoribosyl)-5-formamido-4-imidazolecarboxamide (R04560, EC 2.1.2.3). Catalysed by phosphoribosylaminoimidazolecarboxamide formyltransferase / IMP cyclohydrolase: purH (C8J_0895).
